One subsystem of ModelinRefCondition_pram_c (bgoli/cbmpy-dev), a genome-scale metabolic model of an organism or community that the file does not name: 5 reactions.
The model file names no subsystems; reactions are grouped by the subsystem or pathway that their identifiers have in BiGG, VMH, KEGG or MetaCyc, so a group may be only a fragment of its pathway.

1. ferredoxin-nitrate reductase, EC 1.7.7.2
   2 H+ + 2 Reduced ferredoxin + Nitrate => H2O + 2 Oxidized ferredoxin + Nitric acid  (cytosol)

2. Ferredoxin-Nitrite Reductase, EC 1.7.7.1
   8 H+ + 6 Reduced ferredoxin + Nitric acid => 2 H2O + Ammonium + 6 Oxidized ferredoxin  (cytosol)

3. Cyanate aminohydrolase, EC 4.2.1.104
   3 H+ + Bicarbonate + Cyanate => 2 CO2 + Ammonium  (cytosol)

4. L-glutamate_ferredoxin oxidoreductase, EC 1.4.7.1
   2 H+ + 2-Oxoglutarate + L-Glutamine + 2 Reduced ferredoxin => 2 L-Glutamate + 2 Oxidized ferredoxin  (cytosol)

5. glycine cleavage system, cytosol, EC 1.4.4.2, 1.8.1.4, 2.1.2.10
   NADH + CO2 + Ammonium + 5,10-Methylenetetrahydrofolate => NAD+ + 5,6,7,8-Tetrahydrofolate + Glycine  (cytosol)

Subsystem: Nitrogen metabolism